Purine catabolism in Bacteroides fragilis 3_1_12
Subsystem of AGORA 1.03 Bacteroides fragilis 3_1_12, a genome-scale metabolic model of Bacteroides fragilis 3_1_12. It holds 11 reactions and 9 genes.

- 5-amino-1-(5-phospho-D-ribosyl)imidazole-4-carboxylate + H+ -> 5-amino-1-(5-phospho-D-ribosyl)imidazole + CO2 in the cytosol. 5aizc decarboxylase, encoded by 457424.5.peg.4091.
- 5-Hydroxy-2-oxo-4-ureido-2,5-dihydro-1H-imidazole-5-carboxylate + H+ -> (R)-Allantoin + CO2 in the cytosol. R06605 (unclear reaction, KEGG), no gene assigned.
- 5-Hydroxy-2-oxo-4-ureido-2,5-dihydro-1H-imidazole-5-carboxylate + H+ -> Allantoin + CO2 in the cytosol. 2-oxo-4-hydroxy-4-carboxy-5-ureidoimidazoline decarboxylase, no gene assigned.
- 5-Hydroxyisourate + H2O <-> Allantoin + CO2 in the cytosol. RE3352C, no gene assigned.
- H2O + IMP -> Inosine + phosphate in the cytosol. 5-Nucleotidase (IMP) (EC 3.1.3.5, 3.1.3.99), encoded by (457424.5.peg.2414 and 457424.5.peg.2415) or 457424.5.peg.2962 or 457424.5.peg.441.
- Inosine + phosphate <-> Hypoxanthine + alpha-D-Ribose 1-phosphate in the cytosol. Purine-Nucleoside Phosphorylase (Inosine) (EC 2.4.2.1, 2.4.2.15), encoded by 457424.5.peg.4395 or 457424.5.peg.4438.
- Deoxyinosine + phosphate <-> 2-Deoxy-D-ribose 1-phosphate + Hypoxanthine in the cytosol. Purine-Nucleoside Phosphorylase (Deoxyinosine) (EC 2.4.2.1, 2.4.2.4), encoded by 457424.5.peg.4395 or 457424.5.peg.4438.
- 2-deoxyadenosine + phosphate <-> 2-Deoxy-D-ribose 1-phosphate + Adenine in the cytosol. Purine-Nucleoside Phosphorylase (Deoxyadenosine) (EC 2.4.2.1), encoded by 457424.5.peg.4395 or 457424.5.peg.4438.
- Deoxyguanosine + phosphate <-> 2-Deoxy-D-ribose 1-phosphate + Guanine in the cytosol. Purine-Nucleoside Phosphorylase (Deoxyguanosine) (EC 2.4.2.1, 2.4.2.4), encoded by 457424.5.peg.4395 or 457424.5.peg.4438.
- Guanosine + phosphate <-> Guanine + alpha-D-Ribose 1-phosphate in the cytosol. Purine-Nucleoside Phosphorylase (Guanosine) (EC 2.4.2.1, 2.4.2.15), encoded by 457424.5.peg.4395 or 457424.5.peg.4438.
- 5-Phospho-alpha-D-ribose 1-diphosphate + Xanthine -> Diphosphate + Xanthosine 5-phosphate in the cytosol. xanthine phosphoribosyltransferase (EC 2.4.2.22, 2.4.2.8), encoded by 457424.5.peg.2000 or 457424.5.peg.354.